Folate Metabolism in Acaricomes phytoseiuli DSM 14247
Subsystem of EMBL GEMs Acaricomes phytoseiuli DSM 14247, a genome-scale metabolic model of Acaricomes phytoseiuli DSM 14247. It holds 10 reactions and 9 genes.
The model file names no subsystems; reactions are grouped by the subsystem or pathway that their identifiers have in BiGG, VMH, KEGG or MetaCyc, so a group may be only a fragment of its pathway.

1. Glycolaldehyde dehydrogenase (GCALDD), EC 1.2.1.21
   Glycolaldehyde + H2O + Nicotinamide adenine dinucleotide -> Glycolate + 2 H+ + Nicotinamide adenine dinucleotide - reduced  (cytosol)
   Genes: WP_018134247.1 or WP_018135358.1

2. 2-amino-4-hydroxy-6-hydroxymethyldihydropteridine diphosphokinase (HPPK)
   ATP + 2 Amino 4 hydroxy 6 hydroxymethyl 7 8 dihydropteridine -> AMP + H+ + 2 Amino 4 hydroxy 6 hydroxymethyl 7 8 dihydropteridine diphosphate  (cytosol)
   Genes: WP_018134273.1

3. Dihydropteroate synthase (FOLD3), EC 2.5.1.15
   4-Aminobenzoate + 2 Amino 4 hydroxy 6 hydroxymethyl 7 8 dihydropteridine diphosphate -> Dihydropteroate + Diphosphate  (cytosol)
   Genes: WP_018134271.1

4. Dihydrofolate reductase (DHFOR2)
   7,8-Dihydrofolate + Nicotinamide adenine dinucleotide phosphate <-> Nicotinamide adenine dinucleotide phosphate - reduced + Folate  (cytosol)

5. Folate reductase (FOLR2), EC 1.5.1.3
   Nicotinamide adenine dinucleotide phosphate - reduced + Folate -> 7,8-Dihydrofolate + Nicotinamide adenine dinucleotide phosphate  (cytosol)
   Genes: WP_018134598.1

6. Formyltetrahydrofolate deformylase (FTHFD), EC 3.5.1.10
   10-Formyltetrahydrofolate + H2O -> Formate + H+ + 5,6,7,8-Tetrahydrofolate  (cytosol)
   Genes: WP_018134822.1

7. Glycine Cleavage System (GLYCL), EC 2.1.2.10
   Glycine + Nicotinamide adenine dinucleotide + 5,6,7,8-Tetrahydrofolate -> CO2 + 5,10-Methylenetetrahydrofolate + Nicotinamide adenine dinucleotide - reduced + Ammonium  (cytosol)
   Genes: WP_018134646.1

8. Methylenetetrahydrofolate dehydrogenase (NADP) (MTHFD), EC 1.5.1.5
   5,10-Methylenetetrahydrofolate + Nicotinamide adenine dinucleotide phosphate <-> 5,10-Methenyltetrahydrofolate + Nicotinamide adenine dinucleotide phosphate - reduced  (cytosol)
   Genes: WP_018134819.1

9. Methenyltetrahydrofolate cyclohydrolase (MTHFC), EC 3.5.4.9
   H2O + 5,10-Methenyltetrahydrofolate <-> 10-Formyltetrahydrofolate + H+  (cytosol)
   Genes: WP_018133734.1 or WP_018134819.1

10. Methylenetetrahydrofolate dehydrogenase  NAD (MTHFD2i), EC 1.5.1.15
   5,10-Methylenetetrahydrofolate + Nicotinamide adenine dinucleotide -> 5,10-Methenyltetrahydrofolate + Nicotinamide adenine dinucleotide - reduced  (cytosol)
   Genes: WP_018134819.1